Cardiolipin Biosynthesis CL(14:0/14:0/14:0/18:1(9Z)) (SMP0198775)

Organism: Homo sapiens
Category: Metabolic

Reactions among these elements:
1. Dihydroxyacetone phosphate + NADH => Glycerol 3-phosphate + NAD; catalysed by Glycerol-3-phosphate dehydrogenase [NAD(+)], cytoplasmic (GPD1)
2. CDP-DG(14:0/14:0) + Glycerol 3-phosphate => PGP(14:0/14:0) + Cytidine monophosphate; catalysed by CDP-diacylglycerol--glycerol-3-phosphate 3-phosphatidyltransferase, mitochondrial
3. Tetradecanoyl-CoA  + Glycerol 3-phosphate => Coenzyme A + LysoPA(14:0/0:0); catalysed by Glycerol-3-phosphate acyltransferase (GPAM), glycerol-3-phosphate acyltransferase
4. LysoPA(14:0/0:0) + Tetradecanoyl-CoA  => Coenzyme A + PA(14:0/14:0); catalysed by 1-Acyl-sn-glycerol-3-phosphate acyltransferase epsilon

Proteins:
Glycerol-3-phosphate dehydrogenase [NAD(+)], cytoplasmic (GPD1, P21695); 1-Acyl-sn-glycerol-3-phosphate acyltransferase epsilon (AGPAT5, Q9NUQ2); Phosphatidate cytidylyltransferase 2 (CDS2, O95674); CDP-diacylglycerol--glycerol-3-phosphate 3-phosphatidyltransferase, mitochondrial (PGS1, Q32NB8); Phosphatidylglycerophosphatase and protein-tyrosine phosphatase 1 (PTPMT1, Q8WUK0); Cardiolipin synthase (CRLS1, Q9UJA2); Glycerol-3-phosphate acyltransferase

Genes in the diagram:
GPAM

Metabolites:
CDP-DG(14:0/14:0); CDP-DG(14:0/18:1(9Z)); CL(14:0/14:0/14:0/18:1(9Z)); Coenzyme A; Cytidine monophosphate; Cytidine triphosphate; Dihydroxyacetone phosphate; Glycerol 3-phosphate; Hydrogen Ion; LysoPA(14:0/0:0); NAD; NADH; PA(14:0/14:0); PG(16:0/16:0); PGP(14:0/14:0); Phosphate; Pyrophosphate; Tetradecanoyl-CoA ; Water

Description:
Cardiolipin (CL) is an important component of the inner mitochondrial membrane where it constitutes about 20% of the total lipid composition. It is essential for the optimal function of numerous enzymes that are involved in mitochondrial energy metabolism (Wikipedia). Cardiolipin biosynthesis occurs mainly in the mitochondria, but there also exists an alternative synthesis route for CDP-diacylglycerol that takes place in the endoplasmic reticulum. This second route may supplement this pathway. All membrane-localized enzymes are coloured dark green in the image. First, dihydroxyacetone phosphate (or glycerone phosphate) from glycolysis is used by the cytosolic enzyme glycerol-3-phosphate dehydrogenase [NAD(+)] to synthesize sn-glycerol 3-phosphate. Second, the mitochondrial outer membrane enzyme glycerol-3-phosphate acyltransferase esterifies an acyl-group to the sn-1 position of sn-glycerol 3-phosphate to form 1-acyl-sn-glycerol 3-phosphate (lysophosphatidic acid or LPA). Third, the enzyme 1-acyl-sn-glycerol-3-phosphate acyltransferase converts LPA into phosphatidic acid (PA or 1,2-diacyl-sn-glycerol 3-phosphate) by esterifying an acyl-group to the sn-2 position of the glycerol backbone. PA is then transferred to the inner mitochondrial membrane to continue cardiolipin synthesis. Fourth, magnesium-dependent phosphatidate cytidylyltransferase catalyzes the conversion of PA into CDP-diacylglycerol. Fifth, CDP-diacylglycerol--glycerol-3-phosphate 3-phosphatidyltransferase synthesizes phosphatidylglycerophosphate (PGP). Sixth, phosphatidylglycerophosphatase and protein-tyrosine phosphatase dephosphorylates PGP to form phosphatidylglycerol (PG). Last, cardiolipin synthase catalyzes the synthesis of cardiolipin by transferring a phosphatidyl group from a second CDP-diacylglycerol to PG. It requires a divalent metal cation cofactor.

References:
PMID 16678169, PMID 21173190, PMID 22409430, PMID 18238778, PMID 24549054, PMID 7772607, PMID 14702039, PMID 17974005